LF_bin_17_pep (JianfengLiu1/Biohydrogen_GEMs_iMeta): Glycolysis / Gluconeogenesis
Organism: an organism or community that the file does not name
17 reactions and 17 genes.
The model file names no subsystems; reactions are grouped by the subsystem or pathway that their identifiers have in BiGG, VMH, KEGG or MetaCyc, so a group may be only a fragment of its pathway.

- Ethanol + NADP+ ⇌ Acetaldehyde + H+ + NADPH in the cytosol. Alcohol dehydrogenase (ethanol, NADP) (EC 1.1.1.1, 1.1.1.184, 1.1.1.2, 1.1.1.21, 1.1.1.71), encoded by LF_bin_17_GM000040.
- D-Glycerate 2-phosphate ⇌ H2O + Phosphoenolpyruvate in the cytosol. Enolase (EC 4.2.1.11), encoded by LF_bin_17_GM001183.
- ADP + H+ + Phosphoenolpyruvate → ATP + Pyruvate in the cytosol. Pyruvate kinase (EC 2.7.1.40), encoded by LF_bin_17_GM000259.
- L-Lactate + NAD+ ⇌ H+ + NADH + Pyruvate in the cytosol. L-lactate dehydrogenase (EC 1.1.1.27), encoded by LF_bin_17_GM000308.
- CoA + NAD+ + Pyruvate → Acetyl-CoA + CO2 + NADH in the cytosol. Pyruvate dehydrogenase (EC 1.2.1.51, 1.2.4.1, 1.8.1.4, 2.3.1.12), encoded by LF_bin_17_GM000794 or (LF_bin_17_GM000793 and LF_bin_17_GM000794).
- CoA + 2 Oxidized ferredoxin + Pyruvate → Acetyl-CoA + CO2 + 2 Reduced ferredoxin + H+ in the cytosol. Pyruvate-ferredoxin oxidoreductase (EC 1.2.7.1, 1.2.7.11), encoded by LF_bin_17_GM001521.
- D-Glucose 1-phosphate + H2O → D-Glucose + Phosphate in the cytosol. Glucose-1-phosphatase (EC 3.1.3.10), encoded by LF_bin_17_GM000619.
- GTP + Oxaloacetate → CO2 + GDP + Phosphoenolpyruvate in the cytosol. Phosphoenolpyruvate carboxykinase (GTP) (EC 4.1.1.32), encoded by LF_bin_17_GM000762.
- D-Glucose 6-phosphate ⇌ D-Fructose 6-phosphate in the cytosol. Glucose-6-phosphate isomerase (EC 5.3.1.9), no gene assigned.
- ATP + D-Fructose 6-phosphate → ADP + D-Fructose 1,6-bisphosphate + H+ in the cytosol. Phosphofructokinase (EC 2.7.1.11), encoded by LF_bin_17_GM000258.
- D-Fructose 1,6-bisphosphate ⇌ Dihydroxyacetone phosphate + Glyceraldehyde 3-phosphate in the cytosol. Fructose-bisphosphate aldolase (EC 4.1.2.13), encoded by LF_bin_17_GM001315.
- Dihydroxyacetone phosphate ⇌ Glyceraldehyde 3-phosphate in the cytosol. Triose-phosphate isomerase (EC 5.3.1.1), encoded by LF_bin_17_GM001185 or LF_bin_17_GM001186.
- Glyceraldehyde 3-phosphate + NAD+ + Phosphate ⇌ 3-Phospho-D-glyceroyl phosphate + H+ + NADH in the cytosol. Glyceraldehyde-3-phosphate dehydrogenase (EC 1.2.1.12, 1.2.1.59), encoded by LF_bin_17_GM001187.
- 3-Phospho-D-glyceroyl phosphate + H+ + NADPH → Glyceraldehyde 3-phosphate + NADP+ + Phosphate in the cytosol. Glyceraldehyde-3-phosphate dehydrogenase (NAD(P)+) (phosphorylating) (EC 1.2.1.13, 1.2.1.59), encoded by LF_bin_17_GM001187.
- 3-Phospho-D-glycerate + ATP ⇌ 3-Phospho-D-glyceroyl phosphate + ADP in the cytosol. Phosphoglycerate kinase (EC 2.7.2.3), encoded by LF_bin_17_GM001186.
- D-Fructose 1,6-bisphosphate + H2O → D-Fructose 6-phosphate + Phosphate in the cytosol. Fructose-bisphosphatase (EC 3.1.3.11), encoded by LF_bin_17_GM000619.
- D-Glycerate 2-phosphate ⇌ 3-Phospho-D-glycerate in the cytosol. Phosphoglycerate mutase (EC 5.4.2.1, 5.4.2.11, 5.4.2.12), encoded by LF_bin_17_GM000955 or LF_bin_17_GM001184 or LF_bin_17_GM001657.